Naphthalene degradation in Nesterenkonia sandarakina
Subsystem of 317018.4 (emmamglass/ProbioticsAndWomensHealth), a genome-scale metabolic model of Nesterenkonia sandarakina. It holds 5 reactions and 10 genes.
The model file names no subsystems; reactions are grouped by the subsystem or pathway that their identifiers have in BiGG, VMH, KEGG or MetaCyc, so a group may be only a fragment of its pathway.
Identifiers like bcg:BCG9842_B1741 are KEGG genes, often of other species, which seem to stand in for this genome's matching genes.

- (2-Naphthyl)methanol + NAD ⇌ 2-Naphthaldehyde + NADH + H+ in the cytosol. Alcohol:Nad+ Oxidoreductase (EC 1.1.1.1), encoded by bcg:BCG9842_B1741 or cig:E7741_13810 or cmq:B840_04155 or msm:MSMEG_6616 or msed:E3O41_02550 or rer:RER_26460 or ntm:BTDUT50_02400 or mts:MTES_1651 or hma:pNG7103.
- 1-Naphthalenemethanol + NAD ⇌ 1-Naphthaldehyde + NADH + H+ in the cytosol. 1-Hydroxymethylnaphthalene:Nad+ Oxidoreductase (EC 1.1.1.1), encoded by bcg:BCG9842_B1741 or cig:E7741_13810 or cmq:B840_04155 or msm:MSMEG_6616 or msed:E3O41_02550 or rer:RER_26460 or ntm:BTDUT50_02400 or mts:MTES_1651 or hma:pNG7103.
- m-Cresotic acid + NADH + O2 + 2 H+ → H2O + NAD + CO2 + 4-Methylcatechol in the cytosol. Salicylate,Nadh:Oxygen Oxidoreductase (1-Hydroxylating,Decarboxylating) (EC 1.14.13.1), encoded by bgq:X265_28735.
- 3-Methylsalicylate + NADH + O2 + 2 H+ → H2O + NAD + CO2 + 3-Methylcatechol in the cytosol. Salicylate,Nadh:Oxygen Oxidoreductase (1-Hydroxylating,Decarboxylating) (EC 1.14.13.1), encoded by bgq:X265_28735.
- 4-Hydroxymethylsalicylate + NADH + O2 + 2 H+ → 4-Hydroxymethylcatechol + H2O + NAD + CO2 in the cytosol. Salicylate,Nadh:Oxygen Oxidoreductase (1-Hydroxylating,Decarboxylating) (EC 1.14.13.1), encoded by bgq:X265_28735.

Genes: bcg:BCG9842_B1741, cig:E7741_13810, cmq:B840_04155, msm:MSMEG_6616, msed:E3O41_02550, rer:RER_26460, ntm:BTDUT50_02400, mts:MTES_1651, hma:pNG7103, bgq:X265_28735